A KEGG organism pathway
Organism: Enterobacter pasteurii (Prokaryotes > Bacteria > Enterobacteria > Enterobacter) (part 10 of 10)
Derived from the reference map by orthology, which does not show that the pathway is active here.

Further reactions:
- Nicotinamide-beta-riboside <=> Nicotinamide D-ribonucleotide. ATP + Nicotinamide-beta-riboside <=> ADP + Nicotinamide D-ribonucleotide (R02324, EC 2.7.1.22). Catalysed by HTH-type transcriptional regulator, transcriptional repressor of NAD biosynthesis genes: nadR, HWQ17_11515.
- L-Rhamnose <=> L-Rhamnulose (R02437, EC 5.3.1.14). Catalysed by L-rhamnose isomerase: rhaA (HWQ17_13790).
- L-Rhamnulose <=> L-Rhamnulose 1-phosphate. ATP + L-Rhamnulose <=> ADP + L-Rhamnulose 1-phosphate (R03014, EC 2.7.1.5). Catalysed by rhamnulokinase: rhaB.
- L-Rhamnulose 1-phosphate <=> Glycerone phosphate. L-Rhamnulose 1-phosphate <=> Glycerone phosphate + (S)-Lactaldehyde (R02263, EC 4.1.2.19). Catalysed by rhamnulose-1-phosphate aldolase: rhaD.
- Deoxycytidine <=> Deoxyuridine. Deoxycytidine + H2O <=> Deoxyuridine + Ammonia (R02485, EC 3.5.4.5). Catalysed by cytidine deaminase: cdd.
- Deoxyuridine <=> dUMP. ATP + Deoxyuridine <=> ADP + dUMP (R02099, EC 2.7.1.21). Catalysed by thymidine kinase: tdk.
- Deoxyuridine <=> dUMP. dUMP + H2O <=> Deoxyuridine + Orthophosphate (R02102, EC 3.1.3.5, 3.1.3.89, 3.1.3.-). Catalysed by 5'-nucleotidase: nagD; 5'/3'-nucleotidase: surE; 5'-deoxynucleotidase: yfbR; pyrimidine 5'-nucleotidase: yjjG; 5'-nucleotidase / UDP-sugar diphosphatase: HWQ17_07345.
- Deoxyuridine <=> Uracil. Deoxyuridine + Orthophosphate <=> Uracil + 2-Deoxy-D-ribose 1-phosphate (R02484, EC 2.4.2.3, 2.4.2.4, 2.4.2.1). Catalysed by uridine phosphorylase: udp; thymidine phosphorylase: deoA; purine-nucleoside phosphorylase: deoD.
- (R)-Lactaldehyde <=> Methylglyoxal. (R)-Lactaldehyde + NAD+ <=> Methylglyoxal + NADH + H+ (R02527, EC 1.1.1.79). Catalysed by glyoxylate/hydroxypyruvate reductase: ghrA.
- (R)-S-Lactoylglutathione <=> Methylglyoxal. (R)-S-Lactoylglutathione <=> Glutathione + Methylglyoxal (R02530, EC 4.4.1.5). Catalysed by lactoylglutathione lyase: gloA (HWQ17_03185), HWQ17_09770.
- Mannitol <=> D-Mannitol 1-phosphate. Protein N(pi)-phospho-L-histidine + Mannitol <=> Protein histidine + D-Mannitol 1-phosphate (R02704, EC 2.7.1.197). Catalysed by mannitol PTS system EIICBA or EIICB component: HWQ17_14235.
- beta-D-Fructose 6-phosphate <=> alpha-D-Glucose 6-phosphate. alpha-D-Glucose 6-phosphate <=> beta-D-Fructose 6-phosphate (R02740, EC 5.3.1.9). Catalysed by glucose-6-phosphate isomerase: pgi.
- 2-Deoxy-D-ribose 1-phosphate <=> 2-Deoxy-D-ribose 5-phosphate (R02749, EC 5.4.2.7). Catalysed by phosphopentomutase: deoB.
- 2-Deoxy-D-ribose 5-phosphate <=> D-Glyceraldehyde 3-phosphate. 2-Deoxy-D-ribose 5-phosphate <=> D-Glyceraldehyde 3-phosphate + Acetaldehyde (R01066, EC 4.1.2.4). Catalysed by deoxyribose-phosphate aldolase: deoC (HWQ17_09385).
- 2-Deoxy-D-ribose 5-phosphate <=> Deoxyribose. 2-Deoxy-D-ribose 5-phosphate + ADP <=> Deoxyribose + ATP (R02750, EC 2.7.1.15). Catalysed by ribokinase: rbsK.
- 3-Oxoacyl-[acyl-carrier protein] <=> (3R)-3-Hydroxyacyl-[acyl-carrier protein]. (3R)-3-Hydroxyacyl-[acyl-carrier protein] + NADP+ <=> 3-Oxoacyl-[acyl-carrier protein] + NADPH + H+ (R02767, EC 1.1.1.100). Catalysed by 3-oxoacyl-[acyl-carrier protein] reductase: fabG, HWQ17_06745, HWQ17_11145, HWQ17_22695.
- (3R)-3-Hydroxyacyl-[acyl-carrier protein] <=> trans-2,3-Dehydroacyl-[acyl-carrier protein]. (3R)-3-Hydroxyacyl-[acyl-carrier protein] <=> trans-2,3-Dehydroacyl-[acyl-carrier protein] + H2O (R10208, EC 4.2.1.59). Catalysed by 3-hydroxyacyl-[acyl-carrier protein] dehydratase / trans-2-decenoyl-[acyl-carrier protein] isomerase: fabA; 3-hydroxyacyl-[acyl-carrier-protein] dehydratase: fabZ.
- UDP-N-acetylmuramoyl-L-alanine <=> UDP-N-acetylmuramoyl-L-alanyl-D-glutamate. ATP + UDP-N-acetylmuramoyl-L-alanine + D-Glutamate <=> ADP + Orthophosphate + UDP-N-acetylmuramoyl-L-alanyl-D-glutamate (R02783, EC 6.3.2.9). Catalysed by UDP-N-acetylmuramoylalanine--D-glutamate ligase: murD (HWQ17_08910).
- UDP-N-acetylmuramoyl-L-alanyl-gamma-D-glutamyl-L-lysine <=> UDPMurNAc(oyl-L-Ala-D-gamma-Glu-L-Lys-D-Ala-D-Ala). ATP + UDP-N-acetylmuramoyl-L-alanyl-gamma-D-glutamyl-L-lysine + D-Alanyl-D-alanine <=> ADP + Orthophosphate + UDPMurNAc(oyl-L-Ala-D-gamma-Glu-L-Lys-D-Ala-D-Ala) (R04573, EC 6.3.2.10). Catalysed by UDP-N-acetylmuramoyl-tripeptide--D-alanyl-D-alanine ligase: murF.
- UDPMurNAc(oyl-L-Ala-D-gamma-Glu-L-Lys-D-Ala-D-Ala) <=> MurAc(oyl-L-Ala-D-gamma-Glu-L-Lys-D-Ala-D-Ala)-diphospho-undecaprenol. UDPMurNAc(oyl-L-Ala-D-gamma-Glu-L-Lys-D-Ala-D-Ala) + di-trans,poly-cis-Undecaprenyl phosphate <=> UMP + MurAc(oyl-L-Ala-D-gamma-Glu-L-Lys-D-Ala-D-Ala)-diphospho-undecaprenol (R05629, EC 2.7.8.13). Catalysed by phospho-N-acetylmuramoyl-pentapeptide-transferase: mraY.
- MurAc(oyl-L-Ala-D-gamma-Glu-L-Lys-D-Ala-D-Ala)-diphospho-undecaprenol <=> Undecaprenyl-diphospho-N-acetylmuramoyl-(N-acetylglucosamine)-L-alanyl-gamma-D-glutamyl-L-lysyl-D-alanyl-D-alanine. MurAc(oyl-L-Ala-D-gamma-Glu-L-Lys-D-Ala-D-Ala)-diphospho-undecaprenol + UDP-N-acetyl-alpha-D-glucosamine <=> Undecaprenyl-diphospho-N-acetylmuramoyl-(N-acetylglucosamine)-L-alanyl-gamma-D-glutamyl-L-lysyl-D-alanyl-D-alanine + UDP (R05662, EC 2.4.1.227). Catalysed by UDP-N-acetylglucosamine--N-acetylmuramyl-(pentapeptide) pyrophosphoryl-undecaprenol N-acetylglucosamine transferase: murG.
- XTP <=> Xanthosine 5'-phosphate. XTP + H2O <=> Xanthosine 5'-phosphate + Diphosphate (R02720, EC 3.6.1.66). Catalysed by XTP/dITP diphosphohydrolase: HWQ17_17290.
- Pantetheine <=> Pantetheine 4'-phosphate. ATP + Pantetheine <=> ADP + Pantetheine 4'-phosphate (R02971, EC 2.7.1.33). Catalysed by type I pantothenate kinase: coaA.
- UDP-N-acetylmuramoyl-L-alanine <=> UDP-N-acetylmuramate. ATP + UDP-N-acetylmuramate + L-Alanine <=> ADP + Orthophosphate + UDP-N-acetylmuramoyl-L-alanine (R03193, EC 6.3.2.8). Catalysed by UDP-N-acetylmuramate--alanine ligase: murC (HWQ17_08895).
- O-Acetyl-L-homoserine <=> L-Cystathionine. O-Acetyl-L-homoserine + L-Cysteine <=> L-Cystathionine + Acetate (R03217, EC 2.5.1.48). Catalysed by cystathionine gamma-synthase: metB.
- 3-Hydroxyphenylacetate <=> 3,4-Dihydroxyphenylacetate. 3-Hydroxyphenylacetate + Oxygen + NADH + H+ <=> 3,4-Dihydroxyphenylacetate + NAD+ + H2O (R03299, EC 1.14.14.9). Catalysed by 4-hydroxyphenylacetate 3-monooxygenase: hpaB; flavin reductase (NADH): HWQ17_09635.
- 2',3'-Cyclic AMP <=> 3'-AMP. 2',3'-Cyclic AMP + H2O <=> 3'-AMP (R03537, EC 3.1.4.16). Catalysed by 2',3'-cyclic-nucleotide 2'-phosphodiesterase / 3'-nucleotidase: HWQ17_10245.
- 3'-AMP <=> Adenosine. 3'-AMP + H2O <=> Adenosine + Orthophosphate (R01562, EC 3.1.3.6). Catalysed by 2',3'-cyclic-nucleotide 2'-phosphodiesterase / 3'-nucleotidase: HWQ17_10245; 5'/3'-nucleotidase: surE.
- 2',3'-Cyclic UMP <=> 3'-UMP. 2',3'-Cyclic UMP + H2O <=> 3'-UMP (R03538, EC 3.1.4.16). Catalysed by 2',3'-cyclic-nucleotide 2'-phosphodiesterase / 3'-nucleotidase: HWQ17_10245.
- 3'-UMP <=> Uridine. 3'-UMP + H2O <=> Uridine + Orthophosphate (R01877, EC 3.1.3.6). Catalysed by 2',3'-cyclic-nucleotide 2'-phosphodiesterase / 3'-nucleotidase: HWQ17_10245; 5'/3'-nucleotidase: surE.
- Carbamate <=> Carbamoyl phosphate. ATP + Carbamate <=> ADP + Carbamoyl phosphate (R01395, EC 2.7.2.2, 6.3.5.5). Catalysed by carbamate kinase: arcC, HWQ17_18750; carbamoyl-phosphate synthase large subunit: carB; carbamoyl-phosphate synthase small subunit: carA.
- L-Selenocysteine <=> L-Alanine + Hydrogen selenide. L-Selenocysteine + Reduced acceptor <=> Hydrogen selenide + L-Alanine + Acceptor (R03599, EC 4.4.1.16). Catalysed by cysteine desulfurase / selenocysteine lyase: sufS (HWQ17_03355).
- Hydrogen selenide <=> Selenophosphoric acid. ATP + Hydrogen selenide + H2O <=> AMP + Selenophosphoric acid + Orthophosphate (R03595, EC 2.7.9.3). Catalysed by selenide, water dikinase: selD (HWQ17_03810).
- Selenophosphoric acid <=> L-Selenocysteinyl-tRNA(Sec). L-Seryl-tRNA(Sec) + Selenophosphoric acid <=> L-Selenocysteinyl-tRNA(Sec) + Orthophosphate (R08219, EC 2.9.1.1). Catalysed by L-seryl-tRNA(Ser) seleniumtransferase: HWQ17_10065, selA (HWQ17_14245).
- Linoleate <=> Phosphatidylcholine. Phosphatidylcholine + H2O <=> 1-Acyl-sn-glycero-3-phosphocholine + Linoleate (R07064, EC 3.1.1.4). Catalysed by phospholipase A1/A2: pldA.
- Glutaminyl-tRNA <=> L-Glutamine. ATP + L-Glutamine + tRNA(Gln) <=> AMP + Diphosphate + Glutaminyl-tRNA (R03652, EC 6.1.1.18). Catalysed by glutaminyl-tRNA synthetase: glnS (HWQ17_06395).
- Aminoacetone <=> Methylglyoxal. Aminoacetone + H2O + Oxygen <=> Methylglyoxal + Ammonia + Hydrogen peroxide (R02529, EC 1.4.3.21). Catalysed by primary-amine oxidase: tynA.
- Phylloquinone <=> Phylloquinol. Phylloquinone + NADH + H+ <=> Phylloquinol + NAD+ (R03816, EC 1.6.5.2). Catalysed by NAD(P)H dehydrogenase (quinone): HWQ17_01170; NAD(P)H dehydrogenase (quinone): wrbA; NAD(P)H dehydrogenase (quinone): HWQ17_10255, HWQ17_23275, HWQ17_23460.
- 2',3'-Cyclic CMP <=> 3'-CMP. 2',3'-Cyclic CMP + H2O <=> 3'-CMP (R03929, EC 3.1.4.16). Catalysed by 2',3'-cyclic-nucleotide 2'-phosphodiesterase / 3'-nucleotidase: HWQ17_10245.
- 3'-CMP <=> Cytidine. 3'-CMP + H2O <=> Cytidine + Orthophosphate (R02370, EC 3.1.3.6). Catalysed by 2',3'-cyclic-nucleotide 2'-phosphodiesterase / 3'-nucleotidase: HWQ17_10245; 5'/3'-nucleotidase: surE.
- 3-Hydroxyisovaleryl-CoA <=> 3-Methylcrotonyl-CoA. 3-Hydroxyisovaleryl-CoA <=> 3-Methylcrotonyl-CoA + H2O (R04137, EC 4.2.1.17). Catalysed by enoyl-CoA hydratase: HWQ17_02355; 3-hydroxyacyl-CoA dehydrogenase / enoyl-CoA hydratase / 3-hydroxybutyryl-CoA epimerase: fadJ; 3-hydroxyacyl-CoA dehydrogenase / enoyl-CoA hydratase / 3-hydroxybutyryl-CoA epimerase / enoyl-CoA isomerase: fadB.
- Globoside <=> alpha-D-Galactosyl-(1->4)-beta-D-galactosyl-(1->4)-beta-D-glucosyl-(1<->1)-ceramide. alpha-D-Galactosyl-(1->4)-beta-D-galactosyl-(1->4)-beta-D-glucosyl-(1<->1)-ceramide + N-Acetyl-D-galactosamine <=> Globoside + H2O (R04184, EC 3.2.1.52). Catalysed by hexosaminidase: HWQ17_10010.
- alpha-D-Galactosyl-(1->4)-beta-D-galactosyl-(1->4)-beta-D-glucosyl-(1<->1)-ceramide <=> Lactosylceramide. alpha-D-Galactosyl-(1->4)-beta-D-galactosyl-(1->4)-beta-D-glucosyl-(1<->1)-ceramide + H2O <=> D-Galactose + Lactosylceramide (R03618, EC 3.2.1.22). Catalysed by alpha-galactosidase: HWQ17_13765.
- (2S,3S)-3-Hydroxy-2-methylbutanoyl-CoA <=> 2-Methylacetoacetyl-CoA. (2S,3S)-3-Hydroxy-2-methylbutanoyl-CoA + NAD+ <=> 2-Methylacetoacetyl-CoA + NADH + H+ (R04203, EC 1.1.1.35). Catalysed by 3-hydroxyacyl-CoA dehydrogenase / enoyl-CoA hydratase / 3-hydroxybutyryl-CoA epimerase: fadJ; 3-hydroxyacyl-CoA dehydrogenase / enoyl-CoA hydratase / 3-hydroxybutyryl-CoA epimerase / enoyl-CoA isomerase: fadB.
- (2S,3S)-3-Hydroxy-2-methylbutanoyl-CoA <=> 2-Methylbut-2-enoyl-CoA. (2S,3S)-3-Hydroxy-2-methylbutanoyl-CoA <=> 2-Methylbut-2-enoyl-CoA + H2O (R04204, EC 4.2.1.17). Catalysed by enoyl-CoA hydratase: HWQ17_02355; 3-hydroxyacyl-CoA dehydrogenase / enoyl-CoA hydratase / 3-hydroxybutyryl-CoA epimerase: fadJ; 3-hydroxyacyl-CoA dehydrogenase / enoyl-CoA hydratase / 3-hydroxybutyryl-CoA epimerase / enoyl-CoA isomerase: fadB.
- N-Acetyl-D-galactosaminyl-(N-acetylneuraminyl)-D-galactosyl-D-glucosylceramide <=> GM3. N-Acetyl-D-galactosaminyl-(N-acetylneuraminyl)-D-galactosyl-D-glucosylceramide + H2O <=> GM3 + N-Acetyl-D-galactosamine (R04586, EC 3.2.1.52). Catalysed by hexosaminidase: HWQ17_10010.
- Phenylpropanoate <=> cis-3-(Carboxy-ethyl)-3,5-cyclo-hexadiene-1,2-diol. Phenylpropanoate + Oxygen + NADH + H+ <=> cis-3-(Carboxy-ethyl)-3,5-cyclo-hexadiene-1,2-diol + NAD+ (R06782, EC 1.14.12.19). Catalysed by 3-phenylpropionate/trans-cinnamate dioxygenase ferredoxin reductase component: HWQ17_17410.
- Se-Methyl-L-selenocysteine <=> Methaneselenol. Se-Methyl-L-selenocysteine + H2O <=> Pyruvate + Ammonia + Methaneselenol (R09366, EC 4.4.1.1). Catalysed by cystathionine gamma-lyase: HWQ17_03330.
- L-Selenocysteine <=> L-Selenocystathionine. O-Phosphorylhomoserine + L-Selenocysteine <=> L-Selenocystathionine + Orthophosphate (R04944, EC 2.5.1.48). Catalysed by cystathionine gamma-synthase: metB.
- L-Selenocystathionine <=> Selenohomocysteine. L-Selenocystathionine + H2O <=> Selenohomocysteine + Ammonia + Pyruvate (R04941, EC 4.4.1.13). Catalysed by cysteine-S-conjugate beta-lyase: metC; cysteine-S-conjugate beta-lyase: HWQ17_03025.
- Selenohomocysteine <=> L-Selenomethionine. Selenohomocysteine + 5-Methyltetrahydropteroyltri-L-glutamate <=> L-Selenomethionine + Tetrahydropteroyltri-L-glutamate (R09365, EC 2.1.1.14). Catalysed by 5-methyltetrahydropteroyltriglutamate--homocysteine methyltransferase: HWQ17_02235, metE.
- L-Selenomethionine <=> Methaneselenol. L-Selenomethionine + H2O <=> Methaneselenol + Ammonia + 2-Oxobutanoate (R04770, EC 4.4.1.1). Catalysed by cystathionine gamma-lyase: HWQ17_03330.
- L-Selenomethionine <=> Selenomethionyl-tRNA(Met). ATP + L-Selenomethionine + tRNA(Met) <=> AMP + Diphosphate + Selenomethionyl-tRNA(Met) (R04773, EC 6.1.1.10). Catalysed by methionyl-tRNA synthetase: metG (HWQ17_20965).
- L-Selenocysteine <=> L-Selenocystathionine. O-Succinyl-L-homoserine + L-Selenocysteine <=> L-Selenocystathionine + Succinate (R04946, EC 2.5.1.48). Catalysed by cystathionine gamma-synthase: metB.
- GA2 <=> Lactosylceramide. GA2 + H2O <=> Lactosylceramide + N-Acetyl-D-galactosamine (R03492, EC 3.2.1.52). Catalysed by hexosaminidase: HWQ17_10010.
- 2',3'-Cyclic GMP <=> Guanosine 3'-phosphate. 2',3'-Cyclic GMP + H2O <=> Guanosine 3'-phosphate (R05135, EC 3.1.4.16). Catalysed by 2',3'-cyclic-nucleotide 2'-phosphodiesterase / 3'-nucleotidase: HWQ17_10245.
- Guanosine 3'-phosphate <=> Guanosine. Guanosine 3'-phosphate + H2O <=> Guanosine + Orthophosphate (R02148, EC 3.1.3.6). Catalysed by 2',3'-cyclic-nucleotide 2'-phosphodiesterase / 3'-nucleotidase: HWQ17_10245; 5'/3'-nucleotidase: surE.
- trans-3-Chloroallyl aldehyde <=> trans-3-Chloro-2-propene-1-ol. trans-3-Chloro-2-propene-1-ol + NAD+ <=> trans-3-Chloroallyl aldehyde + NADH + H+ (R05233, EC 1.1.1.1). Catalysed by S-(hydroxymethyl)glutathione dehydrogenase / alcohol dehydrogenase: HWQ17_02080; acetaldehyde dehydrogenase / alcohol dehydrogenase: adhE; alcohol dehydrogenase, propanol-preferring: adhP; alcohol dehydrogenase: fucO.
- cis-3-Chloroallyl aldehyde <=> cis-3-Chloro-2-propene-1-ol. cis-3-Chloro-2-propene-1-ol + NAD+ <=> cis-3-Chloroallyl aldehyde + NADH + H+ (R05234, EC 1.1.1.1). Catalysed by S-(hydroxymethyl)glutathione dehydrogenase / alcohol dehydrogenase: HWQ17_02080; acetaldehyde dehydrogenase / alcohol dehydrogenase: adhE; alcohol dehydrogenase, propanol-preferring: adhP; alcohol dehydrogenase: fucO.
- Chloroacetic acid <=> Glycolate. Chloroacetic acid + H2O <=> Glycolate + Hydrochloric acid (R05287, EC 3.8.1.3). Catalysed by haloacetate dehalogenase: HWQ17_03000.
- cis-2-Chloro-4-carboxymethylenebut-2-en-1,4-olide <=> 2-Chloromaleylacetate. cis-2-Chloro-4-carboxymethylenebut-2-en-1,4-olide + H2O <=> 2-Chloromaleylacetate (R05511, EC 3.1.1.45). Catalysed by carboxymethylenebutenolidase: HWQ17_12080.
- D-Galactarate <=> 5-Dehydro-4-deoxy-D-glucarate. D-Galactarate <=> 5-Dehydro-4-deoxy-D-glucarate + H2O (R05608, EC 4.2.1.42). Catalysed by galactarate dehydratase: garD (HWQ17_16345).
- Reduced riboflavin <=> Riboflavin. Reduced riboflavin + NADP+ <=> Riboflavin + NADPH + H+ (R05707, EC 1.5.1.41). Catalysed by NAD(P)H-flavin reductase: fre.
- D-Sorbitol <=> Sorbitol 6-phosphate. Protein N(pi)-phospho-L-histidine + D-Sorbitol <=> Protein histidine + Sorbitol 6-phosphate (R05820, EC 2.7.1.198). Catalysed by glucitol/sorbitol PTS system EIIA component: srlB (HWQ17_18530); glucitol/sorbitol PTS system EIIB component: HWQ17_18535; glucitol/sorbitol PTS system EIIC component: srlA (HWQ17_18540).
- Sorbitol 6-phosphate <=> D-Fructose 6-phosphate. Sorbitol 6-phosphate + NAD+ <=> D-Fructose 6-phosphate + NADH + H+ (R07133, EC 1.1.1.140). Catalysed by sorbitol-6-phosphate 2-dehydrogenase: srlD (HWQ17_18525).
- L-Allothreonine <=> Glycine. L-Allothreonine <=> Glycine + Acetaldehyde (R06171, EC 4.1.2.48). Catalysed by threonine aldolase: ltaE.
- 1-(1-Alkenyl)-sn-glycero-3-phosphoethanolamine <=> O-1-Alk-1-enyl-2-acyl-sn-glycero-3-phosphoethanolamine. O-1-Alk-1-enyl-2-acyl-sn-glycero-3-phosphoethanolamine + H2O <=> 1-(1-Alkenyl)-sn-glycero-3-phosphoethanolamine + Carboxylate (R07379, EC 3.1.1.4). Catalysed by phospholipase A1/A2: pldA.
- (R)-Lipoate <=> Lipoyl-AMP. ATP + (R)-Lipoate <=> Diphosphate + Lipoyl-AMP (R07770, EC 6.3.1.20). Catalysed by lipoate---protein ligase: lplA.
- 4-Fluorocatechol <=> 3-Fluoro-cis,cis-muconate. 4-Fluorocatechol + Oxygen <=> 3-Fluoro-cis,cis-muconate (R08115, EC 1.13.11.1). Catalysed by catechol 1,2-dioxygenase: catA.
- 3-Fluoro-cis,cis-muconate <=> 4-Fluoromuconolactone (R08116, EC 5.5.1.1). Catalysed by muconate cycloisomerase: HWQ17_22730.
- 4-Fluoromuconolactone <=> 2-Maleylacetate. 4-Fluoromuconolactone + H2O <=> 2-Maleylacetate + Hydrofluoric acid (R08121, EC 3.1.1.45). Catalysed by carboxymethylenebutenolidase: HWQ17_12080.
- N-Acetyl-D-galactosamine <=> N-Acetyl-D-galactosamine 6-phosphate. N-Acetyl-D-galactosamine + Protein N(pi)-phospho-L-histidine <=> N-Acetyl-D-galactosamine 6-phosphate + Protein histidine (R08366, EC 2.7.1.-). Catalysed by N-acetylgalactosamine PTS system EIIA component: HWQ17_16315; N-acetylgalactosamine PTS system EIIB component: agaV (HWQ17_16330); N-acetylgalactosamine PTS system EIIC component: HWQ17_16325; N-acetylgalactosamine PTS system EIID component: HWQ17_16320.
- N-Acetyl-D-galactosamine 6-phosphate <=> D-Galactosamine 6-phosphate. N-Acetyl-D-galactosamine 6-phosphate + H2O <=> D-Galactosamine 6-phosphate + Acetate (R05168, EC 3.5.1.-). Catalysed by N-acetylgalactosamine-6-phosphate deacetylase: nagA (HWQ17_16310).
- D-Galactosamine <=> D-Galactosamine 6-phosphate. D-Galactosamine + Protein N(pi)-phospho-L-histidine <=> D-Galactosamine 6-phosphate + Protein histidine (R08367, EC 2.7.1.-). Catalysed by N-acetylgalactosamine PTS system EIIA component: HWQ17_16315.
- FADH2 <=> FAD. FADH2 + NAD+ <=> FAD + NADH + H+ (R09748, EC 1.5.1.36). Catalysed by flavin reductase (NADH): HWQ17_09635.
- Reduced riboflavin <=> Riboflavin. Reduced riboflavin + NAD+ <=> Riboflavin + NADH + H+ (R09750, EC 1.5.1.36, 1.5.1.41). Catalysed by flavin reductase (NADH): HWQ17_09635; NAD(P)H-flavin reductase: fre.
- 1D-chiro-Inositol <=> 1-Keto-D-chiro-inositol. 1D-chiro-Inositol + NAD+ <=> 1-Keto-D-chiro-inositol + NADH + H+ (R09951, EC 1.1.1.369). Catalysed by myo-inositol 2-dehydrogenase / D-chiro-inositol 1-dehydrogenase: iolG.
- Linamarin <=> Acetone cyanohydrin. Linamarin + H2O <=> Acetone cyanohydrin + beta-D-Glucose (R10040, EC 3.2.1.21). Catalysed by beta-glucosidase: bglX.
- Biotin sulfoxide <=> Biotin. Biotin sulfoxide + NADPH + H+ <=> Biotin + NADP+ + H2O (R10127, EC 1.-.-.-). Catalysed by biotin/methionine sulfoxide reductase: HWQ17_11965.
- Propane-1,2-diol <=> Hydroxyacetone. Propane-1,2-diol + NAD+ <=> Hydroxyacetone + NADH + H+ (R10717, EC 1.1.1.6). Catalysed by glycerol dehydrogenase: HWQ17_13980.
- L-Allothreonine <=> L-2-Amino-3-oxobutanoic acid. L-Allothreonine + NADP+ <=> L-2-Amino-3-oxobutanoic acid + NADPH + H+ (R10851, EC 1.1.1.381). Catalysed by 3-hydroxy acid dehydrogenase / malonic semialdehyde reductase: ydfG.
- (S)-2-Aminobutanoate <=> 2-Oxobutanoate. (S)-2-Aminobutanoate + 2-Oxoglutarate <=> 2-Oxobutanoate + L-Glutamate (R10991, EC 2.6.1.42). Catalysed by branched-chain amino acid aminotransferase: ilvE.
- (S)-2-Aminobutanoate <=> gamma-L-Glutamyl-L-2-aminobutyrate. ATP + L-Glutamate + (S)-2-Aminobutanoate <=> ADP + Orthophosphate + gamma-L-Glutamyl-L-2-aminobutyrate (R10993, EC 6.3.2.2). Catalysed by glutamate---cysteine ligase: gshA.
- gamma-L-Glutamyl-L-2-aminobutyrate <=> Ophthalmate. ATP + gamma-L-Glutamyl-L-2-aminobutyrate + Glycine <=> ADP + Orthophosphate + Ophthalmate (R10994, EC 6.3.2.3). Catalysed by glutathione synthase: gshB.
- (R)-Lipoate <=> Enzyme N6-(lipoyl)lysine. ATP + (R)-Lipoate + [Lipoyl-carrier protein]-L-lysine <=> Protein N6-(lipoyl)lysine + AMP + Diphosphate (R11143, EC 6.3.1.20). Catalysed by lipoate---protein ligase: lplA.
- Oxamate <=> Oxalate. Oxamate + H2O <=> Oxalate + Ammonia (R11617, EC 3.5.1.126). Catalysed by oxamate amidohydrolase: hpxW (HWQ17_04710).
- H. pylori KDO2-lipid IVA <=> Stearoyl-KDO2-lipid IVA. Octadecanoyl-[acyl-carrier protein] + H. pylori KDO2-lipid IVA <=> Stearoyl-KDO2-lipid IVA + Acyl-carrier protein (R12193, EC 2.3.1.-). Catalysed by Kdo2-lipid IVA lauroyltransferase/acyltransferase: HWQ17_01385, HWQ17_04400.
- Acyl-[acyl-carrier protein] <=> Acyl phosphate. Acyl-[acyl-carrier protein] + Orthophosphate <=> Acyl phosphate + Acyl-carrier protein (R12240, EC 2.3.1.274). Catalysed by phosphate acyltransferase: plsX (HWQ17_04220).
- (R)-Lipoate <=> Lipoylprotein. ATP + (R)-Lipoate + Glycine cleavage system H <=> Lipoylprotein + AMP + Diphosphate (R12433, EC 6.3.1.20). Catalysed by lipoate---protein ligase: lplA.
- Dihydrolipoate <=> Dihydrolipoyl-AMP. ATP + Dihydrolipoate <=> Dihydrolipoyl-AMP + Diphosphate (R12434). Catalysed by lipoate---protein ligase: lplA.
- Daidzin <=> Daidzein. Daidzin + H2O <=> Daidzein + beta-D-Glucose (R13051, EC 3.2.1.21). Catalysed by beta-glucosidase: bglX.
- Acyl-[acyl-carrier protein] + Malonyl-[acyl-carrier protein] <=> 3-Oxoacyl-[acyl-carrier protein] + CO2 + Acyl-carrier protein (R02768, EC 2.3.1.179, 2.3.1.41). Catalysed by 3-oxoacyl-[acyl-carrier-protein] synthase I: HWQ17_14640, fabB; 3-oxoacyl-[acyl-carrier-protein] synthase II: fabF, HWQ17_11160, HWQ17_14625.

Other genes on the map:
- cydX (HWQ17_06195): cytochrome bd-I oxidase subunit CydX [K00424; EC 7.1.1.7]
- atpB (HWQ17_13425): F0F1 ATP synthase subunit A [K02108]
- atpF (HWQ17_13415): F0F1 ATP synthase subunit B [K02109]
- atpE (HWQ17_13420): F0F1 ATP synthase subunit C [K02110]
- atpA (HWQ17_13405): F0F1 ATP synthase subunit alpha [K02111; EC 7.1.2.2, 7.2.2.1]
- atpD (HWQ17_13395): F0F1 ATP synthase subunit beta [K02112; EC 7.1.2.2, 7.2.2.1]
- atpH (HWQ17_13410): F0F1 ATP synthase subunit delta [K02113]
- atpC (HWQ17_13390): F0F1 ATP synthase subunit epsilon [K02114]
- atpG (HWQ17_13400): F0F1 ATP synthase subunit gamma [K02115]
- HWQ17_07640: cytochrome o ubiquinol oxidase subunit III [K02299]
- HWQ17_07645: cytochrome o ubiquinol oxidase subunit IV [K02300]
- nagB (HWQ17_06405): glucosamine-6-phosphate deaminase [K02564; EC 3.5.99.6]
- rfaC (HWQ17_12380): lipopolysaccharide heptosyltransferase RfaC [K02841; EC 2.4.99.23]
- rfaF (HWQ17_12375): ADP-heptose--LPS heptosyltransferase RfaF [K02843; EC 2.4.99.24]
- HWQ17_12410: glycosyltransferase family 4 protein [K02844; EC 2.4.1.-]
- rfaQ (HWQ17_12405): putative lipopolysaccharide heptosyltransferase III [K02849; EC 2.4.99.25]
- HWQ17_08930: peptidoglycan glycosyltransferase FtsI [K03587; EC 3.4.16.4]
- ftsI (HWQ17_22440): peptidoglycan glycosyltransferase FtsI [K03587; EC 3.4.16.4]
- mtgA (HWQ17_15970): monofunctional biosynthetic peptidoglycan transglycosylase [K03814; EC 2.4.99.28]
- HWQ17_04125: NAD(P)/FAD-dependent oxidoreductase [K03885; EC 1.6.5.9]
- mrcB (HWQ17_08605): bifunctional glycosyl transferase/transpeptidase [K05365; EC 2.4.99.28, 3.4.16.4]
- mrcA (HWQ17_15055): peptidoglycan glycosyltransferase/peptidoglycan DD-transpeptidase MrcA [K05366; EC 2.4.99.28, 3.4.16.4]
- pbpC (HWQ17_19470): peptidoglycan glycosyltransferase PbpC [K05367; EC 2.4.99.28]
- mrdA (HWQ17_06560): peptidoglycan DD-transpeptidase MrdA [K05515; EC 3.4.16.4]
- dacC (HWQ17_05560): serine-type D-Ala-D-Ala carboxypeptidase [K07258; EC 3.4.16.4]
- dacA (HWQ17_06575): D-alanyl-D-alanine carboxypeptidase DacA [K07258; EC 3.4.16.4]
- dacD (HWQ17_21440): serine-type D-Ala-D-Ala carboxypeptidase DacD [K07258; EC 3.4.16.4]
- dacB (HWQ17_16105): serine-type D-Ala-D-Ala carboxypeptidase [K07259; EC 3.4.16.4, 3.4.21.-]
- HWQ17_13630: alpha-glucosidase [K15922; EC 3.2.1.199]
- HWQ17_16230: SCP2 domain-containing protein [K24843]
- HWQ17_22555: fumarylacetoacetate hydrolase family protein [K29029; EC 5.3.2.2]

This pathway is Metabolic pathways - Enterobacter pasteurii.
KEGG pathway ept01100

Modules complete in this genome:
- Valine/isoleucine biosynthesis, pyruvate => valine / 2-oxobutanoate => isoleucine (M00019)
- Serine biosynthesis, glycerate-3P => serine (M00020)
- Cysteine biosynthesis, serine => cysteine (M00021)
- Shikimate pathway, phosphoenolpyruvate + erythrose-4P => chorismate (M00022)
- Tryptophan biosynthesis, chorismate => tryptophan (M00023)
- Phenylalanine biosynthesis, chorismate => phenylpyruvate => phenylalanine (M00024)
- Tyrosine biosynthesis, chorismate => HPP => tyrosine (M00025)
- Riboflavin biosynthesis, plants and bacteria, GTP => riboflavin/FMN/FAD (M00125)
- Tetrahydrofolate biosynthesis, GTP => THF (M00126)
- Fumarate reductase, prokaryotes (M00150)
- C10-C20 isoprenoid biosynthesis, bacteria (M00364)
- Histidine biosynthesis, PRPP => histidine (M00026)
- Ornithine biosynthesis, glutamate => ornithine (M00028)
- Thiamine biosynthesis, prokaryotes, AIR (+ DXP/tyrosine) => TMP/TPP (M00127)
- De novo purine biosynthesis, PRPP + glutamine => IMP (M00048)
- Adenine ribonucleotide biosynthesis, IMP => ADP,ATP (M00049)
- Guanine ribonucleotide biosynthesis, IMP => GDP,GTP (M00050)
- De novo pyrimidine biosynthesis, glutamine (+ PRPP) => UMP (M00051)
- Pyrimidine ribonucleotide biosynthesis, UMP => UDP/UTP,CDP/CTP (M00052)
- Deoxyribonucleotide biosynthesis, ADP/GDP/CDP/UDP => dATP/dGTP/dCTP/dUTP (M00053)
- Methionine salvage pathway (M00034)
- beta-Oxidation, acyl-CoA synthesis (M00086)
- Polyamine biosynthesis, arginine => agmatine => putrescine => spermidine (M00133)
- KDO2-lipid A biosynthesis, Raetz pathway, LpxL-LpxM type (M00060)
- Glucuronate degradation, glucuronate => pyruvate + glyceraldehyde-3P (M00061)
- CMP-KDO biosynthesis, ribulose-5P => CMP-KDO (M00063)
- ADP-LDmanHep biosynthesis, sedoheptulose-7P => ADP-LDmanHep (M00064)
- Cytochrome bd ubiquinol oxidase (M00153)
- Cysteine biosynthesis, homocysteine + serine => cysteine (M00338)
- Histidine degradation, histidine => N-formiminoglutamate => glutamate (M00045)
- NADH:quinone oxidoreductase, prokaryotes (M00144)
- Succinate dehydrogenase, prokaryotes (M00149)
- Citrate cycle, first carbon oxidation, oxaloacetate => 2-oxoglutarate (M00010)
- Citrate cycle, second carbon oxidation, 2-oxoglutarate => oxaloacetate (M00011)
- Glyoxylate cycle (M00012)
- Glycolysis, core module involving three-carbon compounds (M00002)
- Gluconeogenesis, oxaloacetate => fructose-6P (M00003)
- Pentose phosphate pathway (Pentose phosphate cycle) (M00004)
- PRPP biosynthesis, ribose-5P => PRPP (M00005)
- Pentose phosphate pathway, oxidative phase, glucose-6P => ribulose-5P (M00006)
- Glycolysis (Embden-Meyerhof pathway), glucose => pyruvate (M00001)
- NAD biosynthesis, aspartate => quinolinate => NAD (M00115)
- Menaquinone biosynthesis, chorismate (+ polyprenyl-PP) => menaquinol (M00116)
- Ubiquinone biosynthesis, prokaryotes, chorismate (+ polyprenyl-PP) => ubiquinol (M00117)
- Glutathione biosynthesis, glutamate => glutathione (M00118)
- Pantothenate biosynthesis, valine/L-aspartate => pantothenate (M00119)
- Pentose phosphate pathway, non-oxidative phase, fructose-6P => ribose-5P (M00007)
- Entner-Doudoroff pathway, glucose-6P => glyceraldehyde-3P + pyruvate (M00008)
- Citrate cycle (TCA cycle, Krebs cycle) (M00009)
- Proline biosynthesis, glutamate => proline (M00015)
- Lysine biosynthesis, succinyl-DAP pathway, aspartate => lysine (M00016)
- Methionine biosynthesis, aspartate => homoserine => methionine (M00017)
- Threonine biosynthesis, aspartate => homoserine => threonine (M00018)
- Coenzyme A biosynthesis, pantothenate => CoA (M00120)
- Heme biosynthesis, plants and bacteria, glutamate => heme (M00121)
- Biotin biosynthesis, pimeloyl-ACP/CoA => biotin (M00123)
- Pyridoxal phosphate biosynthesis, erythrose-4P => pyridoxal-P (M00124)
- C5 isoprenoid biosynthesis, non-mevalonate pathway (M00096)
- Assimilatory sulfate reduction, sulfate => H2S (M00176)
- Homoprotocatechuate degradation, homoprotocatechuate => 2-oxohept-3-enedioate (M00533)
- UDP-Glc biosynthesis, Glc => UDP-Glc (M00549)
- Ascorbate degradation, ascorbate => D-xylulose-5P (M00550)
- Galactonate degradation, De Ley-Doudoroff pathway, galactonate => glycerate-3P (M00552)
- Betaine biosynthesis, choline => betaine (M00555)
- Glycine cleavage system (M00621)
- Galactose degradation, Leloir pathway, galactose => alpha-D-glucose-1P (M00632)
- Cytochrome o ubiquinol oxidase (M00417)
- Assimilatory nitrate reduction, nitrate => ammonia (M00531)
- UDP-Gal biosynthesis, Gal => UDP-Gal (M00554)
- Trehalose biosynthesis, D-glucose-1P => trehalose (M00565)
- Catechol ortho-cleavage, catechol => 3-oxoadipate (M00568)
- Isoleucine biosynthesis, threonine => 2-oxobutanoate => isoleucine (M00570)
- Pimeloyl-ACP biosynthesis, BioC-BioH pathway, malonyl-ACP => pimeloyl-ACP (M00572)
- Galacturonate degradation, bacteria, galacturonate => pyruvate + glyceraldehyde-3P (M00631)
- F-type ATPase, prokaryotes and chloroplasts (M00157)
- Phosphate acetyltransferase-acetate kinase pathway, acetyl-CoA => acetate (M00579)
- Leucine biosynthesis, 2-oxoisovalerate => 2-oxoisocaproate (M00432)
- Fatty acid biosynthesis, initiation (M00082)
- Fatty acid biosynthesis, elongation (M00083)
- CAM (Crassulacean acid metabolism), dark (M00168)
- Pyruvate oxidation, pyruvate => acetyl-CoA (M00307)
- beta-Oxidation (M00087)
- Phosphatidylethanolamine (PE) biosynthesis, PA => PS => PE (M00093)
- Arginine biosynthesis, ornithine => arginine (M00844)
- Siroheme biosynthesis, glutamyl-tRNA => siroheme (M00846)
- Glycogen degradation, glycogen => glucose-6P (M00855)
- Glycogen biosynthesis, glucose-1P => glycogen/starch (M00854)
- Arginine succinyltransferase pathway, arginine => glutamate (M00879)
- Lipoic acid biosynthesis, plants and bacteria, octanoyl-ACP => dihydrolipoyl-E2/H (M00881)
- Molybdenum cofactor biosynthesis, GTP => molybdenum cofactor (M00880)
- Phenylacetate degradation, phenylaxetate => acetyl-CoA/succinyl-CoA (M00878)
- Pyrimidine deoxyribonucleotide biosynthesis, UDP => dTTP (M00938)
- Pyrimidine degradation, uracil => 3-hydroxypropanoate (M00939)
- Proline degradation, proline => glutamate (M00970)
- UDP-GlcNAc biosynthesis, prokaryotes, Fru-6P => UDP-GlcNAc (M00909)
- Aerobactin biosynthesis, lysine => aerobactin (M00918)
- Thiamine salvage pathway, HMP/HET => TMP (M00899)
- Ubiquinone biosynthesis, O2-independent, prokaryotes, chorismate (+ polyprenyl-PP) => ubiquinol (M00989)
- UDP-MurNAc biosynthesis, Fru-6P => UDP-MurNAc (M00995)
- GDP-L-Fuc biosynthesis, GDP-Man => GDP-L-Fuc (M01016)
- PreQ1 biosynthesis, GTP => 7-Aminomethyl-7-deazaguanine (M00988)
- UDP-GlcA/GalA biosynthesis, UDP-Glc => UDP-GlcA => UDP-GalA (M00999)
- Sulfoquinovose degradation, sulfoglycolytic Embden-Meyerhof pathway, beta-sulfoquinovose => (S)-DHPS (M01049)
- UDP-ManNAcA biosynthesis, UDP-GlcNAc => UDP-ManNAcA (M01014)
- dTDP-D-Fuc4NAc biosynthesis, Glc-1P => dTDP-D-Fuc4NAc (M01025)
- GDP-Man biosynthesis, Fru-6P => GDP-Man (M01000)

Related pathways:
- Glycolysis / Gluconeogenesis; Citrate cycle (TCA cycle); Pentose phosphate pathway; Pentose and glucuronate interconversions; Fructose and mannose metabolism; Galactose metabolism; Ascorbate and aldarate metabolism; Fatty acid biosynthesis; Fatty acid degradation; Ubiquinone and other terpenoid-quinone biosynthesis; Oxidative phosphorylation; Arginine biosynthesis; Purine metabolism; Pyrimidine metabolism; Alanine, aspartate and glutamate metabolism; Glycine, serine and threonine metabolism; Monobactam biosynthesis; Cysteine and methionine metabolism; Valine, leucine and isoleucine degradation; Valine, leucine and isoleucine biosynthesis; Lysine biosynthesis; Lysine degradation; Arginine and proline metabolism; Carbapenem biosynthesis; Histidine metabolism; Tyrosine metabolism; Phenylalanine metabolism; Chlorocyclohexane and chlorobenzene degradation; Benzoate degradation; Fluorobenzoate degradation; Tryptophan metabolism; Phenylalanine, tyrosine and tryptophan biosynthesis; Novobiocin biosynthesis; beta-Alanine metabolism; Taurine and hypotaurine metabolism; Phosphonate and phosphinate metabolism; Selenocompound metabolism; Cyanoamino acid metabolism; D-Amino acid metabolism; Glutathione metabolism; Starch and sucrose metabolism; Other glycan degradation; Amino sugar and nucleotide sugar metabolism; Streptomycin biosynthesis; Polyketide sugar unit biosynthesis; Acarbose and validamycin biosynthesis; Lipopolysaccharide biosynthesis; O-Antigen nucleotide sugar biosynthesis; O-Antigen repeat unit biosynthesis; Exopolysaccharide biosynthesis; Peptidoglycan biosynthesis; Teichoic acid biosynthesis; Glycerolipid metabolism; Inositol phosphate metabolism; Glycerophospholipid metabolism; Ether lipid metabolism; alpha-Linolenic acid metabolism; Sphingolipid metabolism; Pyruvate metabolism; Toluene degradation; Chloroalkane and chloroalkene degradation; Naphthalene degradation; Aminobenzoate degradation; Glyoxylate and dicarboxylate metabolism; Nitrotoluene degradation; Propanoate metabolism; Styrene degradation; Butanoate metabolism; C5-Branched dibasic acid metabolism; One carbon pool by folate; Methane metabolism; Carbon fixation by Calvin cycle; Other carbon fixation pathways; Thiamine metabolism; Riboflavin metabolism; Vitamin B6 metabolism; Nicotinate and nicotinamide metabolism; Pantothenate and CoA biosynthesis; Biotin metabolism; Lipoic acid metabolism; Folate biosynthesis; Porphyrin metabolism; Terpenoid backbone biosynthesis; Pinene, camphor and geraniol degradation; Nitrogen metabolism; Sulfur metabolism; Caprolactam degradation; Degradation of flavonoids; Biosynthesis of various other secondary metabolites; Biosynthesis of various plant secondary metabolites; Biosynthesis of unsaturated fatty acids; Biosynthesis of siderophore group nonribosomal peptides
